JB_bin_11_pep (JianfengLiu1/Biohydrogen_GEMs_iMeta): Fructose and mannose metabolism
Organism: an organism or community that the file does not name
6 reactions and 4 genes.
The model file names no subsystems; reactions are grouped by the subsystem or pathway that their identifiers have in BiGG, VMH, KEGG or MetaCyc, so a group may be only a fragment of its pathway.

- ATP + Beta-D-fructose → ADP + D-Fructose 6-phosphate + H+ in the cytosol. ABFPT2, no gene assigned.
- CTP + D-Fructose 6-phosphate → CDP + D-Fructose 1,6-bisphosphate + H+ in the cytosol. CD6P, encoded by JB_bin_11_GM001823.
- D-Fructose 6-phosphate + ITP → D-Fructose 1,6-bisphosphate + H+ + IDP in the cytosol. ID6P, encoded by JB_bin_11_GM001823.
- D-Fructose 6-phosphate + UTP → D-Fructose 1,6-bisphosphate + H+ + UDP in the cytosol. UTP:D-fructose-6-phosphate 1-phosphotransferase EC:2.7.1.11, encoded by JB_bin_11_GM001823.
- D-Fructose 1-phosphate ⇌ Dihydroxyacetone phosphate + D-Glyceraldehyde in the cytosol. D Fructose 1 phosphate D glyceraldehyde 3 phosphate lyase (EC 4.1.2.13), encoded by JB_bin_11_GM002445.
- GTP + H+ + D-Mannose 1-phosphate → GDP-D-mannose + Diphosphate in the cytosol. Mannose 1 phosphate guanylyltransferase (EC 2.7.7.13), encoded by JB_bin_11_GM000022 or JB_bin_11_GM001307.

Genes: JB_bin_11_GM001823, JB_bin_11_GM002445, JB_bin_11_GM000022, JB_bin_11_GM001307